Shigella flexneri 2a str. 2457T (cnapy-org/metabolic-pathway-maps): Anaplerotic Reactions
Organism: Shigella flexneri 2a str. 2457T
8 reactions and 9 genes.

- Isocitrate → Glyoxylate + Succinate in the cytosol. Isocitrate lyase (EC 4.1.3.1), encoded by aceA.
- Acetyl-CoA + Glyoxylate + H2O → Coenzyme A + H+ + L-Malate in the cytosol. Malate synthase (EC 2.3.3.9), encoded by glcB.
- L-Malate + Nicotinamide adenine dinucleotide → CO2 + Nicotinamide adenine dinucleotide - reduced + Pyruvate in the cytosol. Malic enzyme (NAD) (EC 1.1.1.38, 1.1.1.39), encoded by sfcA.
- L-Malate + Nicotinamide adenine dinucleotide phosphate → CO2 + Nicotinamide adenine dinucleotide phosphate - reduced + Pyruvate in the cytosol. Malic enzyme (NADP) (EC 1.1.1.40), encoded by S2656.
- H2O + Diphosphate → H+ + 2 Phosphate in the cytosol. Inorganic diphosphatase (EC 3.6.1.1), encoded by ppa or surE or ppx.
- H2O + Inorganic triphosphate → H+ + Phosphate + Diphosphate in the cytosol. Inorganic triphosphatase (EC 3.6.1.25), encoded by ppx or surE.
- CO2 + H2O + Phosphoenolpyruvate → H+ + Oxaloacetate + Phosphate in the cytosol. Phosphoenolpyruvate carboxylase (EC 4.1.1.31), encoded by ppc.
- ATP + Oxaloacetate → ADP + CO2 + Phosphoenolpyruvate in the cytosol. Phosphoenolpyruvate carboxykinase (EC 4.1.1.49), encoded by pckA.

Genes: aceA, glcB, sfcA, S2656, ppa, surE, ppx, ppc, pckA